Path2Models BMID000000141397: Glyoxylate and dicarboxylate metabolism
Organism: Syntrophothermus lipocalidus (strain DSM 12680 / TGB-C1)
19 reactions and 37 genes.
The model assigns no subsystems; reactions are grouped by the KEGG pathway of their KEGG reaction, so a group may be only a fragment of its pathway. Arrows are two-way because the pipeline did not curate directions.

reaction | equation | compartment | EC | gene rule | PMID
MNXR341_i: Acetyl-CoA:acetyl-CoA C-acetyltransferase | CoA + acetoacetyl-CoA(4-) <=> 2 acetyl-CoA(4-) | intracellular | 2.3.1.16, 2.3.1.9 | Slip_0284 or Slip_0465 or Slip_0479 or Slip_0499 or Slip_0880 or Slip_1236 or Slip_1985 or Slip_1988 or Slip_2085 | -
MNXR1298_i: acetyl-CoA:oxaloacetate C-acetyltransferase (thioester-hydrolysing) | H2O + acetyl-CoA(4-) + oxaloacetate <=> H(+) + CoA + citrate | intracellular | 2.3.3.1, 2.3.3.3, 4.1.3.7 | - | -
MNXR443_i: citrate hydro-lyase (cis-aconitate-forming) | H2O + cis-aconitate(3-) <=> citrate | intracellular | 4.2.1.3, 4.2.1.4 | - | -
MNXR32767_i: L-Glutamate:ammonia ligase (ADP-forming) | H(+) + L-glutamine zwitterion + ADP + phosphate <=> NH4(+) + ATP + L-glutamate | intracellular | 6.3.1.2 | Slip_1083 or Slip_1567 or Slip_1569 or MetaCyc_GHUR_1600_MONOMER or MetaCyc_GHUR_1102_MONOMER or MetaCyc_GHUR_1598_MONOMER | -
MNXR35431_i: L-glutamate:ferredoxin oxidoreductase (transaminating) | 2 H(+) + 2 reduced ferredoxin + 2-oxoglutarate + L-glutamine zwitterion <=> 2 oxidized ferredoxin + 2 L-glutamate | intracellular | 1.4.7.1 | MetaCyc_GHUR_2123_MONOMER or MetaCyc_GHUR_2150_MONOMER | -
MNXR2758_i: glycine synthase | glycine + (6S)-5,6,7,8-tetrahydrofolate + NAD(+) <=> NADH(2-) + CO(2) + NH4(+) + (6R)-5,10-methylenetetrahydrofolate | intracellular | 1.4.4.2, 1.8.1.4, 2.1.2.10 | MetaCyc_GHUR_2232_MONOMER | -
MNXR2200_i: Formate:NAD+ oxidoreductase | formate + NAD(+) <=> NADH(2-) + CO(2) | intracellular | 1.2.1.2 | Slip_1032 or Slip_1432 or Slip_1434 or Slip_1532 or MetaCyc_GHUR_1051_MONOMER or MetaCyc_GHUR_1456_MONOMER or MetaCyc_GHUR_1558_MONOMER | -
MNXR59452_i: Formate:ferricytochrome-b1 oxidoreductase | H(+) + CO(2) + ferrocytochrome b1 <=> formate + ferricytochrome b1 | intracellular | 1.2.2.1 | MetaCyc_GHUR_1051_MONOMER or MetaCyc_GHUR_1456_MONOMER or MetaCyc_GHUR_1558_MONOMER | -
MNXR2317_i: 10-Formyltetrahydrofolate amidohydrolase | H2O + 10-formyltetrahydrofolate(2-) <=> H(+) + formate + (6S)-5,6,7,8-tetrahydrofolate | intracellular | 3.5.1.10 | - | -
MNXR2619_i: 5,10-Methylenetetrahydrofolate:glycine hydroxymethyltransferase | (6R)-5,10-methylenetetrahydrofolate + H2O + glycine <=> L-serine + (6S)-5,6,7,8-tetrahydrofolate | intracellular | 2.1.2.1 | Slip_2293 or MetaCyc_GHUR_2346_MONOMER | -
MNXR5465_i: L-Serine:glyoxylate aminotransferase | L-serine + glyoxylate <=> glycine + 3-hydroxypyruvate | intracellular | 2.6.1.45 | Slip_2293 | -
MNXR2759_i: Glycolate:NAD+ oxidoreductase | H(+) + NADH(2-) + glyoxylate <=> glycolate + NAD(+) | intracellular | 1.1.1.26, 1.1.1.29, 1.1.1.79 | Slip_1086 | -
MNXR2764_i: Glycolate:oxygen 2-oxidoreductase | hydrogen peroxide + glyoxylate <=> glycolate + dioxygen | intracellular | 1.1.3.-, 1.1.3.15 | Slip_1086 | -
MNXR2760_i: glycolate:NADP+ oxidoreductase | H(+) + NADPH + glyoxylate <=> glycolate + NADP(+) | intracellular | 1.1.1.26, 1.1.1.79 | Slip_1086 | -
MNXR56637_i: glycolate:acceptor 2-oxidoreductase | AH2 + glyoxylate <=> glycolate + an oxidized electron acceptor | intracellular | 1.1.99.14 | Slip_1086 | -
MNXR1045_i: hydrogen-peroxide:hydrogen-peroxide oxidoreductase | 2 H2O + dioxygen <=> 2 hydrogen peroxide | intracellular | 1.11.1.21, 1.11.1.6 | - | -
MNXR3464_i: (S)-malate:NAD+ oxidoreductase | H(+) + NADH(2-) + oxaloacetate <=> NAD(+) + (S)-malate | intracellular | 1.1.1.299, 1.1.1.37, 1.1.1.38 | - | -
MNXR3604_i: (R)-Methylmalonyl-CoA CoA-carbonylmutase | succinyl-CoA(5-) <=> (R)-methylmalonyl-CoA(5-) | intracellular | 5.4.99.2 | Slip_0758 or Slip_0759 | -
MNXR154_i: (3R)-3-Hydroxybutanoyl-CoA hydro-lyase | H2O + crotonoyl-CoA(4-) <=> (R)-3-hydroxybutanoyl-CoA(4-) | intracellular | 1.1.1.36, 4.2.1.55 | Slip_2197 or MetaCyc_GHUR_498_MONOMER or MetaCyc_GHUR_514_MONOMER or MetaCyc_GHUR_1255_MONOMER or MetaCyc_GHUR_2032_MONOMER or MetaCyc_GHUR_2136_MONOMER or MetaCyc_GHUR_2245_MONOMER | -

Genes: Slip_0284, Slip_0465, Slip_0479, Slip_0499, Slip_0880, Slip_1236, Slip_1985, Slip_1988, Slip_2085, Slip_1083, Slip_1567, Slip_1569, MetaCyc_GHUR_1600_MONOMER, MetaCyc_GHUR_1102_MONOMER, MetaCyc_GHUR_1598_MONOMER, Slip_2293, MetaCyc_GHUR_2346_MONOMER, Slip_0758, Slip_0759, Slip_1086, Slip_1032, Slip_1432, Slip_1434, Slip_1532, MetaCyc_GHUR_1051_MONOMER, MetaCyc_GHUR_1456_MONOMER, MetaCyc_GHUR_1558_MONOMER, Slip_2197, MetaCyc_GHUR_498_MONOMER, MetaCyc_GHUR_514_MONOMER, MetaCyc_GHUR_1255_MONOMER, MetaCyc_GHUR_2032_MONOMER, MetaCyc_GHUR_2136_MONOMER, MetaCyc_GHUR_2245_MONOMER, MetaCyc_GHUR_2123_MONOMER, MetaCyc_GHUR_2150_MONOMER, MetaCyc_GHUR_2232_MONOMER